Transport in an organism or community that the file does not name (part 4 of 6)
Subsystem of iCHO2441 (HamedRst/GEM-engine), a genome-scale metabolic model of an organism or community that the file does not name. It holds 962 reactions and 202 genes.
The model file names no subsystems; reactions are grouped by the subsystem or pathway that their identifiers have in BiGG, VMH, KEGG or MetaCyc, so a group may be only a fragment of its pathway.

reaction | equation | compartment | EC | gene rule | PMID
Amino Acid-Polyamine-Organocation (APC) TCDB:2.A.3.8.1 | L-cysteine [cytosol] + L-tyrosine [extracellular space] ⇌ L-cysteine [extracellular space] + L-tyrosine [cytosol] | several | - | - | -
Amino Acid-Polyamine-Organocation (APC) TCDB:2.A.3.8.1 | L-leucine [cytosol] + L-cysteine [extracellular space] ⇌ L-leucine [extracellular space] + L-cysteine [cytosol] | several | - | 100768667 and 100689315 | -
Amino Acid-Polyamine-Organocation (APC) TCDB:2.A.3.8.1 | L-cysteine [extracellular space] + L-proline [cytosol] ⇌ L-cysteine [cytosol] + L-proline [extracellular space] | several | - | 100768667 and 100689315 | -
Amino Acid-Polyamine-Organocation (APC) TCDB:2.A.3.8.1 | L-cysteine [extracellular space] + L-valine [cytosol] ⇌ L-cysteine [cytosol] + L-valine [extracellular space] | several | - | 100768667 and 100689315 | -
Amino Acid-Polyamine-Organocation (APC) TCDB:2.A.3.8.1 | L-cysteine [extracellular space] + L-threonine [cytosol] ⇌ L-cysteine [cytosol] + L-threonine [extracellular space] | several | - | 100768667 and 100689315 | -
Amino Acid-Polyamine-Organocation (APC) TCDB:2.A.3.8.1 | L-cysteine [extracellular space] + L-homoserine [cytosol] ⇌ L-cysteine [cytosol] + L-homoserine [extracellular space] | several | - | 100768667 and 100689315 | -
Amino Acid-Polyamine-Organocation (APC) TCDB:2.A.3.8.1 | L-cysteine [extracellular space] + L-isoleucine [cytosol] ⇌ L-cysteine [cytosol] + L-isoleucine [extracellular space] | several | - | 100768667 and 100689315 | -
Y+LAT2 Utilized transport | Sodium (1+) [extracellular space] + L-cysteine [cytosol] + Glycine [extracellular space] → Sodium (1+) [cytosol] + Glycine [cytosol] + L-cysteine [extracellular space] | several | - | 100760403 and 100689315 | -
Y+LAT2 Utilized transport | Sodium (1+) [extracellular space] + L-cysteine [extracellular space] + L-methionine [cytosol] → Sodium (1+) [cytosol] + L-cysteine [cytosol] + L-methionine [extracellular space] | several | - | 100760403 and 100689315 | -
Y+LAT2 Utilized transport | Sodium (1+) [extracellular space] + L-cysteine [cytosol] + L-methionine [extracellular space] → Sodium (1+) [cytosol] + L-cysteine [extracellular space] + L-methionine [cytosol] | several | - | 100760403 and 100689315 | -
Y+LAT2 Utilized transport | Sodium (1+) [extracellular space] + L-cysteine [extracellular space] + L-tryptophan [cytosol] → Sodium (1+) [cytosol] + L-cysteine [cytosol] + L-tryptophan [extracellular space] | several | - | 100760403 and 100689315 | -
Y+LAT2 Utilized transport | Sodium (1+) [extracellular space] + L-cysteine [cytosol] + L-tryptophan [extracellular space] → Sodium (1+) [cytosol] + L-cysteine [extracellular space] + L-tryptophan [cytosol] | several | - | 100760403 and 100689315 | -
Y+LAT2 Utilized transport | Sodium (1+) [extracellular space] + L-cysteine [extracellular space] + L-phenylalanine [cytosol] → Sodium (1+) [cytosol] + L-cysteine [cytosol] + L-phenylalanine [extracellular space] | several | - | 100760403 and 100689315 | -
Y+LAT2 Utilized transport | Sodium (1+) [extracellular space] + L-cysteine [cytosol] + L-phenylalanine [extracellular space] → Sodium (1+) [cytosol] + L-cysteine [extracellular space] + L-phenylalanine [cytosol] | several | - | 100760403 and 100689315 | -
Y+LAT2 Utilized transport | Sodium (1+) [extracellular space] + L-cysteine [extracellular space] + L-tyrosine [cytosol] → Sodium (1+) [cytosol] + L-cysteine [cytosol] + L-tyrosine [extracellular space] | several | - | 100760403 and 100689315 | -
Y+LAT2 Utilized transport | Sodium (1+) [extracellular space] + L-cysteine [cytosol] + L-tyrosine [extracellular space] → Sodium (1+) [cytosol] + L-cysteine [extracellular space] + L-tyrosine [cytosol] | several | - | 100760403 and 100689315 | -
Y+LAT2 Utilized transport | L-leucine [cytosol] + Sodium (1+) [extracellular space] + L-cysteine [extracellular space] → L-leucine [extracellular space] + Sodium (1+) [cytosol] + L-cysteine [cytosol] | several | - | 100760403 and 100689315 | -
Y+LAT2 Utilized transport | L-leucine [extracellular space] + Sodium (1+) [extracellular space] + L-cysteine [cytosol] → L-leucine [cytosol] + Sodium (1+) [cytosol] + L-cysteine [extracellular space] | several | - | 100760403 and 100689315 | -
Y+LAT2 Utilized transport | Sodium (1+) [extracellular space] + L-cysteine [extracellular space] + L-proline [cytosol] → Sodium (1+) [cytosol] + L-cysteine [cytosol] + L-proline [extracellular space] | several | - | 100760403 and 100689315 | -
Y+LAT2 Utilized transport | Sodium (1+) [extracellular space] + L-cysteine [cytosol] + L-proline [extracellular space] → Sodium (1+) [cytosol] + L-cysteine [extracellular space] + L-proline [cytosol] | several | - | 100760403 and 100689315 | -
Y+LAT2 Utilized transport | Sodium (1+) [extracellular space] + L-cysteine [extracellular space] + L-valine [cytosol] → Sodium (1+) [cytosol] + L-cysteine [cytosol] + L-valine [extracellular space] | several | - | 100760403 and 100689315 | -
Y+LAT2 Utilized transport | Sodium (1+) [extracellular space] + L-cysteine [cytosol] + L-valine [extracellular space] → Sodium (1+) [cytosol] + L-cysteine [extracellular space] + L-valine [cytosol] | several | - | 100760403 and 100689315 | -
Y+LAT2 Utilized transport | Sodium (1+) [extracellular space] + L-cysteine [extracellular space] + L-homoserine [cytosol] → Sodium (1+) [cytosol] + L-cysteine [cytosol] + L-homoserine [extracellular space] | several | - | 100760403 and 100689315 | -
Y+LAT2 Utilized transport | Sodium (1+) [extracellular space] + L-cysteine [cytosol] + L-homoserine [extracellular space] → Sodium (1+) [cytosol] + L-cysteine [extracellular space] + L-homoserine [cytosol] | several | - | 100760403 and 100689315 | -
Y+LAT2 Utilized transport | Sodium (1+) [extracellular space] + L-cysteine [extracellular space] + L-isoleucine [cytosol] → Sodium (1+) [cytosol] + L-cysteine [cytosol] + L-isoleucine [extracellular space] | several | - | 100760403 and 100689315 | -
Y+LAT2 Utilized transport | Sodium (1+) [extracellular space] + L-cysteine [cytosol] + L-isoleucine [extracellular space] → Sodium (1+) [cytosol] + L-cysteine [extracellular space] + L-isoleucine [cytosol] | several | - | 100760403 and 100689315 | -
Y+LAT2 Utilized transport | Sodium (1+) [extracellular space] + L-cysteine [extracellular space] + L-lysinium(1+) [cytosol] → Sodium (1+) [cytosol] + L-cysteine [cytosol] + L-lysinium(1+) [extracellular space] | several | - | 100760403 and 100689315 | -
Amino Acid-Polyamine-Organocation (APC) TCDB:2.A.3.8.15 | L-cysteine [cytosol] + L-lysinium(1+) [extracellular space] → L-cysteine [extracellular space] + L-lysinium(1+) [cytosol] | several | - | 100760403 and 100689315 | -
Y+LAT2 Utilized transport | Sodium (1+) [extracellular space] + Ornithine [cytosol] + L-cysteine [extracellular space] → Sodium (1+) [cytosol] + L-cysteine [cytosol] + Ornithine [extracellular space] | several | - | 100760403 and 100689315 | -
Amino Acid-Polyamine-Organocation (APC) TCDB:2.A.3.8.15 | L-cysteine [cytosol] + Ornithine [extracellular space] → Ornithine [cytosol] + L-cysteine [extracellular space] | several | - | 100760403 and 100689315 | -
Y+LAT2 Utilized transport | Sodium (1+) [extracellular space] + L-cysteine [extracellular space] + L-histidine [cytosol] → Sodium (1+) [cytosol] + L-cysteine [cytosol] + L-histidine [extracellular space] | several | - | 100760403 and 100689315 | -
Amino Acid-Polyamine-Organocation (APC) TCDB:2.A.3.8.15 | L-cysteine [cytosol] + L-histidine [extracellular space] → L-cysteine [extracellular space] + L-histidine [cytosol] | several | - | 100760403 and 100689315 | -
Y+LAT2 Utilized transport | Sodium (1+) [extracellular space] + L-serine [extracellular space] + L-histidine [cytosol] → Sodium (1+) [cytosol] + L-serine [cytosol] + L-histidine [extracellular space] | several | - | 100760403 and 100689315 | -
Amino Acid-Polyamine-Organocation (APC) TCDB:2.A.3.8.15 | L-methionine [cytosol] + L-histidine [extracellular space] → L-histidine [cytosol] + L-methionine [extracellular space] | several | - | 100760403 and 100689315 | -
Y+LAT2 Utilized transport | Sodium (1+) [extracellular space] + L-histidine [cytosol] + L-methionine [extracellular space] → Sodium (1+) [cytosol] + L-methionine [cytosol] + L-histidine [extracellular space] | several | - | 100760403 and 100689315 | -
Amino Acid-Polyamine-Organocation (APC) TCDB:2.A.3.8.15 | L-tryptophan [cytosol] + L-histidine [extracellular space] → L-histidine [cytosol] + L-tryptophan [extracellular space] | several | - | 100760403 and 100689315 | -
Y+LAT2 Utilized transport | Sodium (1+) [extracellular space] + L-histidine [cytosol] + L-tryptophan [extracellular space] → Sodium (1+) [cytosol] + L-tryptophan [cytosol] + L-histidine [extracellular space] | several | - | 100760403 and 100689315 | -
Amino Acid-Polyamine-Organocation (APC) TCDB:2.A.3.8.15 | L-phenylalanine [cytosol] + L-histidine [extracellular space] → L-phenylalanine [extracellular space] + L-histidine [cytosol] | several | - | 100760403 and 100689315 | -
Y+LAT2 Utilized transport | Sodium (1+) [extracellular space] + L-phenylalanine [extracellular space] + L-histidine [cytosol] → Sodium (1+) [cytosol] + L-phenylalanine [cytosol] + L-histidine [extracellular space] | several | - | 100760403 and 100689315 | -
Amino Acid-Polyamine-Organocation (APC) TCDB:2.A.3.8.15 | L-tyrosine [cytosol] + L-histidine [extracellular space] → L-histidine [cytosol] + L-tyrosine [extracellular space] | several | - | 100760403 and 100689315 | -
Y+LAT2 Utilized transport | Sodium (1+) [extracellular space] + L-histidine [cytosol] + L-tyrosine [extracellular space] → Sodium (1+) [cytosol] + L-tyrosine [cytosol] + L-histidine [extracellular space] | several | - | 100760403 and 100689315 | -
Amino Acid-Polyamine-Organocation (APC) TCDB:2.A.3.8.15 | L-leucine [cytosol] + L-histidine [extracellular space] → L-leucine [extracellular space] + L-histidine [cytosol] | several | - | 100760403 and 100689315 | -
Y+LAT2 Utilized transport | L-leucine [extracellular space] + Sodium (1+) [extracellular space] + L-histidine [cytosol] → L-leucine [cytosol] + Sodium (1+) [cytosol] + L-histidine [extracellular space] | several | - | 100760403 and 100689315 | -
Amino Acid-Polyamine-Organocation (APC) TCDB:2.A.3.8.15 | L-proline [cytosol] + L-histidine [extracellular space] → L-proline [extracellular space] + L-histidine [cytosol] | several | - | 100760403 and 100689315 | -
Y+LAT2 Utilized transport | Sodium (1+) [extracellular space] + L-proline [extracellular space] + L-histidine [cytosol] → Sodium (1+) [cytosol] + L-proline [cytosol] + L-histidine [extracellular space] | several | - | 100760403 and 100689315 | -
Amino Acid-Polyamine-Organocation (APC) TCDB:2.A.3.8.15 | L-valine [cytosol] + L-histidine [extracellular space] → L-histidine [cytosol] + L-valine [extracellular space] | several | - | 100760403 and 100689315 | -
Y+LAT2 Utilized transport | Sodium (1+) [extracellular space] + L-histidine [cytosol] + L-valine [extracellular space] → Sodium (1+) [cytosol] + L-valine [cytosol] + L-histidine [extracellular space] | several | - | 100760403 and 100689315 | -
Amino Acid-Polyamine-Organocation (APC) TCDB:2.A.3.8.15 | L-threonine [cytosol] + L-histidine [extracellular space] → L-threonine [extracellular space] + L-histidine [cytosol] | several | - | 100760403 and 100689315 | -
Y+LAT2 Utilized transport | Sodium (1+) [extracellular space] + L-threonine [extracellular space] + L-histidine [cytosol] → Sodium (1+) [cytosol] + L-threonine [cytosol] + L-histidine [extracellular space] | several | - | 100760403 and 100689315 | -
Amino Acid-Polyamine-Organocation (APC) TCDB:2.A.3.8.15 | L-histidine [extracellular space] + L-homoserine [cytosol] → L-histidine [cytosol] + L-homoserine [extracellular space] | several | - | 100760403 and 100689315 | -
Y+LAT2 Utilized transport | Sodium (1+) [extracellular space] + L-histidine [cytosol] + L-homoserine [extracellular space] → Sodium (1+) [cytosol] + L-histidine [extracellular space] + L-homoserine [cytosol] | several | - | 100760403 and 100689315 | -
Amino Acid-Polyamine-Organocation (APC) TCDB:2.A.3.8.15 | L-isoleucine [cytosol] + L-histidine [extracellular space] → L-histidine [cytosol] + L-isoleucine [extracellular space] | several | - | 100760403 and 100689315 | -
Y+LAT2 Utilized transport | Sodium (1+) [extracellular space] + L-histidine [cytosol] + L-isoleucine [extracellular space] → Sodium (1+) [cytosol] + L-isoleucine [cytosol] + L-histidine [extracellular space] | several | - | 100760403 and 100689315 | -
Isoleucine mitochondrial transport | L-isoleucine [cytosol] ⇌ L-isoleucine [mitochondrion] | several | - | - | -
Amino Acid-Polyamine-Organocation (APC) TCDB:2.A.3.8.1 | L-serine [extracellular space] + L-isoleucine [cytosol] ⇌ L-serine [cytosol] + L-isoleucine [extracellular space] | several | - | - | -
Amino Acid-Polyamine-Organocation (APC) TCDB:2.A.3.8.1 | L-isoleucine [cytosol] + L-methionine [extracellular space] ⇌ L-methionine [cytosol] + L-isoleucine [extracellular space] | several | - | - | -
Amino Acid-Polyamine-Organocation (APC) TCDB:2.A.3.8.1 | L-isoleucine [cytosol] + L-tryptophan [extracellular space] ⇌ L-tryptophan [cytosol] + L-isoleucine [extracellular space] | several | - | - | -
Amino Acid-Polyamine-Organocation (APC) TCDB:2.A.3.8.1 | L-isoleucine [cytosol] + L-tyrosine [extracellular space] ⇌ L-tyrosine [cytosol] + L-isoleucine [extracellular space] | several | - | - | -
Amino Acid-Polyamine-Organocation (APC) TCDB:2.A.3.8.1 | L-proline [extracellular space] + L-isoleucine [cytosol] ⇌ L-proline [cytosol] + L-isoleucine [extracellular space] | several | - | 100768667 and 100689315 | -
Amino Acid-Polyamine-Organocation (APC) TCDB:2.A.3.8.1 | L-isoleucine [cytosol] + L-valine [extracellular space] ⇌ L-valine [cytosol] + L-isoleucine [extracellular space] | several | - | 100768667 and 100689315 | -
Amino Acid-Polyamine-Organocation (APC) TCDB:2.A.3.8.1 | L-threonine [extracellular space] + L-isoleucine [cytosol] ⇌ L-threonine [cytosol] + L-isoleucine [extracellular space] | several | - | 100768667 and 100689315 | -
Amino Acid-Polyamine-Organocation (APC) TCDB:2.A.3.8.1 | L-isoleucine [cytosol] + L-homoserine [extracellular space] ⇌ L-isoleucine [extracellular space] + L-homoserine [cytosol] | several | - | 100768667 and 100689315 | -
Amino Acid-Polyamine-Organocation (APC) TCDB:2.A.3.8.1 | L-serine [extracellular space] + L-homoserine [cytosol] ⇌ L-serine [cytosol] + L-homoserine [extracellular space] | several | - | - | -
Amino Acid-Polyamine-Organocation (APC) TCDB:2.A.3.8.1 | L-methionine [extracellular space] + L-homoserine [cytosol] ⇌ L-methionine [cytosol] + L-homoserine [extracellular space] | several | - | - | -
Amino Acid-Polyamine-Organocation (APC) TCDB:2.A.3.8.1 | L-tryptophan [extracellular space] + L-homoserine [cytosol] ⇌ L-tryptophan [cytosol] + L-homoserine [extracellular space] | several | - | - | -
Amino Acid-Polyamine-Organocation (APC) TCDB:2.A.3.8.1 | L-phenylalanine [extracellular space] + L-homoserine [cytosol] ⇌ L-phenylalanine [cytosol] + L-homoserine [extracellular space] | several | - | - | -
Amino Acid-Polyamine-Organocation (APC) TCDB:2.A.3.8.1 | L-tyrosine [extracellular space] + L-homoserine [cytosol] ⇌ L-tyrosine [cytosol] + L-homoserine [extracellular space] | several | - | - | -
Amino Acid-Polyamine-Organocation (APC) TCDB:2.A.3.8.1 | L-leucine [extracellular space] + L-homoserine [cytosol] ⇌ L-leucine [cytosol] + L-homoserine [extracellular space] | several | - | 100768667 and 100689315 | -
Amino Acid-Polyamine-Organocation (APC) TCDB:2.A.3.8.1 | L-proline [extracellular space] + L-homoserine [cytosol] ⇌ L-proline [cytosol] + L-homoserine [extracellular space] | several | - | 100768667 and 100689315 | -
Amino Acid-Polyamine-Organocation (APC) TCDB:2.A.3.8.1 | L-valine [extracellular space] + L-homoserine [cytosol] ⇌ L-valine [cytosol] + L-homoserine [extracellular space] | several | - | 100768667 and 100689315 | -
Amino Acid-Polyamine-Organocation (APC) TCDB:2.A.3.8.1 | L-threonine [extracellular space] + L-homoserine [cytosol] ⇌ L-threonine [cytosol] + L-homoserine [extracellular space] | several | - | 100768667 and 100689315 | -
Y+LAT2 Utilized transport | Sodium (1+) [extracellular space] + Glycine [cytosol] + L-homoserine [extracellular space] → Sodium (1+) [cytosol] + Glycine [extracellular space] + L-homoserine [cytosol] | several | - | 100760403 and 100689315 | -
Y+LAT2 Utilized transport | L-leucine [cytosol] + Sodium (1+) [extracellular space] + Glycine [extracellular space] → L-leucine [extracellular space] + Sodium (1+) [cytosol] + Glycine [cytosol] | several | - | 100760403 and 100689315 | -
Y+LAT2 Utilized transport | L-leucine [extracellular space] + Sodium (1+) [extracellular space] + Glycine [cytosol] → L-leucine [cytosol] + Sodium (1+) [cytosol] + Glycine [extracellular space] | several | - | 100760403 and 100689315 | -
Y+LAT2 Utilized transport | Sodium (1+) [extracellular space] + Glycine [extracellular space] + L-proline [cytosol] → Sodium (1+) [cytosol] + Glycine [cytosol] + L-proline [extracellular space] | several | - | 100760403 and 100689315 | -
Y+LAT2 Utilized transport | Sodium (1+) [extracellular space] + Glycine [cytosol] + L-proline [extracellular space] → Sodium (1+) [cytosol] + Glycine [extracellular space] + L-proline [cytosol] | several | - | 100760403 and 100689315 | -
Y+LAT2 Utilized transport | Sodium (1+) [extracellular space] + Glycine [extracellular space] + L-valine [cytosol] → Sodium (1+) [cytosol] + Glycine [cytosol] + L-valine [extracellular space] | several | - | 100760403 and 100689315 | -
Y+LAT2 Utilized transport | Sodium (1+) [extracellular space] + Glycine [cytosol] + L-valine [extracellular space] → Sodium (1+) [cytosol] + Glycine [extracellular space] + L-valine [cytosol] | several | - | 100760403 and 100689315 | -
Y+LAT2 Utilized transport | Sodium (1+) [extracellular space] + Glycine [extracellular space] + L-threonine [cytosol] → Sodium (1+) [cytosol] + Glycine [cytosol] + L-threonine [extracellular space] | several | - | 100760403 and 100689315 | -
Y+LAT2 Utilized transport | Sodium (1+) [extracellular space] + Glycine [cytosol] + L-threonine [extracellular space] → Sodium (1+) [cytosol] + Glycine [extracellular space] + L-threonine [cytosol] | several | - | 100760403 and 100689315 | -
Y+LAT2 Utilized transport | Sodium (1+) [extracellular space] + Glycine [extracellular space] + L-homoserine [cytosol] → Sodium (1+) [cytosol] + Glycine [cytosol] + L-homoserine [extracellular space] | several | - | 100760403 and 100689315 | -
Y+LAT2 Utilized transport | Sodium (1+) [extracellular space] + Glycine [cytosol] + L-isoleucine [extracellular space] → Sodium (1+) [cytosol] + Glycine [extracellular space] + L-isoleucine [cytosol] | several | - | 100760403 and 100689315 | -
Y+LAT2 Utilized transport | Sodium (1+) [extracellular space] + Glycine [extracellular space] + L-isoleucine [cytosol] → Sodium (1+) [cytosol] + Glycine [cytosol] + L-isoleucine [extracellular space] | several | - | 100760403 and 100689315 | -
Amino Acid-Polyamine-Organocation (APC) TCDB:2.A.3.8.15 | Glycine [cytosol] + L-lysinium(1+) [extracellular space] → Glycine [extracellular space] + L-lysinium(1+) [cytosol] | several | - | 100760403 and 100689315 | -
Y+LAT2 Utilized transport | Sodium (1+) [extracellular space] + Glycine [extracellular space] + L-lysinium(1+) [cytosol] → Sodium (1+) [cytosol] + Glycine [cytosol] + L-lysinium(1+) [extracellular space] | several | - | 100760403 and 100689315 | -
Amino Acid-Polyamine-Organocation (APC) TCDB:2.A.3.8.15 | Glycine [cytosol] + Ornithine [extracellular space] → Ornithine [cytosol] + Glycine [extracellular space] | several | - | 100760403 and 100689315 | -
Y+LAT2 Utilized transport | Sodium (1+) [extracellular space] + Ornithine [cytosol] + Glycine [extracellular space] → Sodium (1+) [cytosol] + Glycine [cytosol] + Ornithine [extracellular space] | several | - | 100760403 and 100689315 | -
Y+LAT2 Utilized transport | Ornithine [cytosol] + L-lysinium(1+) [extracellular space] ⇌ L-lysinium(1+) [cytosol] + Ornithine [extracellular space] | several | - | 100760403 and 100689315 | -
Y+LAT2 Utilized transport | Sodium (1+) [extracellular space] + L-lysinium(1+) [cytosol] + L-methionine [extracellular space] → Sodium (1+) [cytosol] + L-lysinium(1+) [extracellular space] + L-methionine [cytosol] | several | - | 100760403 and 100689315 | -
Amino Acid-Polyamine-Organocation (APC) TCDB:2.A.3.8.15 | L-serine [cytosol] + L-lysinium(1+) [extracellular space] → L-serine [extracellular space] + L-lysinium(1+) [cytosol] | several | - | 100760403 and 100689315 | -
Y+LAT2 Utilized transport | Sodium (1+) [extracellular space] + L-lysinium(1+) [cytosol] + L-tryptophan [extracellular space] → Sodium (1+) [cytosol] + L-lysinium(1+) [extracellular space] + L-tryptophan [cytosol] | several | - | 100760403 and 100689315 | -
Amino Acid-Polyamine-Organocation (APC) TCDB:2.A.3.8.15 | L-lysinium(1+) [extracellular space] + L-methionine [cytosol] → L-lysinium(1+) [cytosol] + L-methionine [extracellular space] | several | - | 100760403 and 100689315 | -
Y+LAT2 Utilized transport | Sodium (1+) [extracellular space] + L-lysinium(1+) [cytosol] + L-phenylalanine [extracellular space] → Sodium (1+) [cytosol] + L-lysinium(1+) [extracellular space] + L-phenylalanine [cytosol] | several | - | 100760403 and 100689315 | -
Amino Acid-Polyamine-Organocation (APC) TCDB:2.A.3.8.15 | L-lysinium(1+) [extracellular space] + L-tryptophan [cytosol] → L-lysinium(1+) [cytosol] + L-tryptophan [extracellular space] | several | - | 100760403 and 100689315 | -
Y+LAT2 Utilized transport | Sodium (1+) [extracellular space] + L-lysinium(1+) [cytosol] + L-tyrosine [extracellular space] → Sodium (1+) [cytosol] + L-lysinium(1+) [extracellular space] + L-tyrosine [cytosol] | several | - | 100760403 and 100689315 | -
Amino Acid-Polyamine-Organocation (APC) TCDB:2.A.3.8.15 | L-lysinium(1+) [extracellular space] + L-phenylalanine [cytosol] → L-lysinium(1+) [cytosol] + L-phenylalanine [extracellular space] | several | - | 100760403 and 100689315 | -
Y+LAT2 Utilized transport | L-leucine [extracellular space] + Sodium (1+) [extracellular space] + L-lysinium(1+) [cytosol] → L-leucine [cytosol] + Sodium (1+) [cytosol] + L-lysinium(1+) [extracellular space] | several | - | 100760403 and 100689315 | -
Amino Acid-Polyamine-Organocation (APC) TCDB:2.A.3.8.1 | L-leucine [cytosol] + L-serine [extracellular space] ⇌ L-leucine [extracellular space] + L-serine [cytosol] | several | - | - | -
Amino Acid-Polyamine-Organocation (APC) TCDB:2.A.3.8.1 | L-leucine [cytosol] + L-tryptophan [extracellular space] ⇌ L-leucine [extracellular space] + L-tryptophan [cytosol] | several | - | - | -
Amino Acid-Polyamine-Organocation (APC) TCDB:2.A.3.8.1 | L-leucine [cytosol] + L-tyrosine [extracellular space] ⇌ L-leucine [extracellular space] + L-tyrosine [cytosol] | several | - | - | -
Amino Acid-Polyamine-Organocation (APC) TCDB:2.A.3.8.1 | L-leucine [extracellular space] + L-proline [cytosol] ⇌ L-leucine [cytosol] + L-proline [extracellular space] | several | - | 100768667 and 100689315 | -
Amino Acid-Polyamine-Organocation (APC) TCDB:2.A.3.8.1 | L-leucine [extracellular space] + L-threonine [cytosol] ⇌ L-leucine [cytosol] + L-threonine [extracellular space] | several | - | 100768667 and 100689315 | -
Y+LAT2 Utilized transport | L-leucine [cytosol] + Sodium (1+) [extracellular space] + L-serine [extracellular space] → L-leucine [extracellular space] + Sodium (1+) [cytosol] + L-serine [cytosol] | several | - | 100760403 and 100689315 | -
Y+LAT2 Utilized transport | L-leucine [extracellular space] + Sodium (1+) [extracellular space] + L-serine [cytosol] → L-leucine [cytosol] + Sodium (1+) [cytosol] + L-serine [extracellular space] | several | - | 100760403 and 100689315 | -
Y+LAT2 Utilized transport | L-leucine [cytosol] + Sodium (1+) [extracellular space] + L-methionine [extracellular space] → L-leucine [extracellular space] + Sodium (1+) [cytosol] + L-methionine [cytosol] | several | - | 100760403 and 100689315 | -
Y+LAT2 Utilized transport | L-leucine [extracellular space] + Sodium (1+) [extracellular space] + L-methionine [cytosol] → L-leucine [cytosol] + Sodium (1+) [cytosol] + L-methionine [extracellular space] | several | - | 100760403 and 100689315 | -
Y+LAT2 Utilized transport | L-leucine [cytosol] + Sodium (1+) [extracellular space] + L-tryptophan [extracellular space] → L-leucine [extracellular space] + Sodium (1+) [cytosol] + L-tryptophan [cytosol] | several | - | 100760403 and 100689315 | -
Y+LAT2 Utilized transport | L-leucine [extracellular space] + Sodium (1+) [extracellular space] + L-tryptophan [cytosol] → L-leucine [cytosol] + Sodium (1+) [cytosol] + L-tryptophan [extracellular space] | several | - | 100760403 and 100689315 | -
Y+LAT2 Utilized transport | L-leucine [cytosol] + Sodium (1+) [extracellular space] + L-phenylalanine [extracellular space] → L-leucine [extracellular space] + Sodium (1+) [cytosol] + L-phenylalanine [cytosol] | several | - | 100760403 and 100689315 | -
Y+LAT2 Utilized transport | L-leucine [extracellular space] + Sodium (1+) [extracellular space] + L-phenylalanine [cytosol] → L-leucine [cytosol] + Sodium (1+) [cytosol] + L-phenylalanine [extracellular space] | several | - | 100760403 and 100689315 | -
Y+LAT2 Utilized transport | L-leucine [cytosol] + Sodium (1+) [extracellular space] + L-tyrosine [extracellular space] → L-leucine [extracellular space] + Sodium (1+) [cytosol] + L-tyrosine [cytosol] | several | - | 100760403 and 100689315 | -
Y+LAT2 Utilized transport | L-leucine [extracellular space] + Sodium (1+) [extracellular space] + L-tyrosine [cytosol] → L-leucine [cytosol] + Sodium (1+) [cytosol] + L-tyrosine [extracellular space] | several | - | 100760403 and 100689315 | -
Y+LAT2 Utilized transport | L-leucine [cytosol] + Sodium (1+) [extracellular space] + L-proline [extracellular space] → L-leucine [extracellular space] + Sodium (1+) [cytosol] + L-proline [cytosol] | several | - | 100760403 and 100689315 | -
Y+LAT2 Utilized transport | L-leucine [extracellular space] + Sodium (1+) [extracellular space] + L-proline [cytosol] → L-leucine [cytosol] + Sodium (1+) [cytosol] + L-proline [extracellular space] | several | - | 100760403 and 100689315 | -
Y+LAT2 Utilized transport | L-leucine [cytosol] + Sodium (1+) [extracellular space] + L-valine [extracellular space] → L-leucine [extracellular space] + Sodium (1+) [cytosol] + L-valine [cytosol] | several | - | 100760403 and 100689315 | -
Y+LAT2 Utilized transport | L-leucine [extracellular space] + Sodium (1+) [extracellular space] + L-valine [cytosol] → L-leucine [cytosol] + Sodium (1+) [cytosol] + L-valine [extracellular space] | several | - | 100760403 and 100689315 | -
Y+LAT2 Utilized transport | L-leucine [cytosol] + Sodium (1+) [extracellular space] + L-threonine [extracellular space] → L-leucine [extracellular space] + Sodium (1+) [cytosol] + L-threonine [cytosol] | several | - | 100760403 and 100689315 | -
Y+LAT2 Utilized transport | L-leucine [extracellular space] + Sodium (1+) [extracellular space] + L-threonine [cytosol] → L-leucine [cytosol] + Sodium (1+) [cytosol] + L-threonine [extracellular space] | several | - | 100760403 and 100689315 | -
Y+LAT2 Utilized transport | L-leucine [cytosol] + Sodium (1+) [extracellular space] + L-homoserine [extracellular space] → L-leucine [extracellular space] + Sodium (1+) [cytosol] + L-homoserine [cytosol] | several | - | 100760403 and 100689315 | -
Y+LAT2 Utilized transport | Sodium (1+) [extracellular space] + L-serine [extracellular space] + L-homoserine [cytosol] → Sodium (1+) [cytosol] + L-serine [cytosol] + L-homoserine [extracellular space] | several | - | 100760403 and 100689315 | -
Y+LAT2 Utilized transport | Sodium (1+) [extracellular space] + L-serine [cytosol] + L-homoserine [extracellular space] → Sodium (1+) [cytosol] + L-serine [extracellular space] + L-homoserine [cytosol] | several | - | 100760403 and 100689315 | -
Y+LAT2 Utilized transport | Sodium (1+) [extracellular space] + L-methionine [extracellular space] + L-homoserine [cytosol] → Sodium (1+) [cytosol] + L-methionine [cytosol] + L-homoserine [extracellular space] | several | - | 100760403 and 100689315 | -
Y+LAT2 Utilized transport | Sodium (1+) [extracellular space] + L-methionine [cytosol] + L-homoserine [extracellular space] → Sodium (1+) [cytosol] + L-methionine [extracellular space] + L-homoserine [cytosol] | several | - | 100760403 and 100689315 | -
Y+LAT2 Utilized transport | Sodium (1+) [extracellular space] + L-tryptophan [extracellular space] + L-homoserine [cytosol] → Sodium (1+) [cytosol] + L-tryptophan [cytosol] + L-homoserine [extracellular space] | several | - | 100760403 and 100689315 | -
Y+LAT2 Utilized transport | Sodium (1+) [extracellular space] + L-tryptophan [cytosol] + L-homoserine [extracellular space] → Sodium (1+) [cytosol] + L-tryptophan [extracellular space] + L-homoserine [cytosol] | several | - | 100760403 and 100689315 | -
Y+LAT2 Utilized transport | Sodium (1+) [extracellular space] + L-phenylalanine [extracellular space] + L-homoserine [cytosol] → Sodium (1+) [cytosol] + L-phenylalanine [cytosol] + L-homoserine [extracellular space] | several | - | 100760403 and 100689315 | -
Y+LAT2 Utilized transport | Sodium (1+) [extracellular space] + L-phenylalanine [cytosol] + L-homoserine [extracellular space] → Sodium (1+) [cytosol] + L-phenylalanine [extracellular space] + L-homoserine [cytosol] | several | - | 100760403 and 100689315 | -
Y+LAT2 Utilized transport | Sodium (1+) [extracellular space] + L-tyrosine [extracellular space] + L-homoserine [cytosol] → Sodium (1+) [cytosol] + L-tyrosine [cytosol] + L-homoserine [extracellular space] | several | - | 100760403 and 100689315 | -
Y+LAT2 Utilized transport | Sodium (1+) [extracellular space] + L-tyrosine [cytosol] + L-homoserine [extracellular space] → Sodium (1+) [cytosol] + L-tyrosine [extracellular space] + L-homoserine [cytosol] | several | - | 100760403 and 100689315 | -
Y+LAT2 Utilized transport | L-leucine [extracellular space] + Sodium (1+) [extracellular space] + L-homoserine [cytosol] → L-leucine [cytosol] + Sodium (1+) [cytosol] + L-homoserine [extracellular space] | several | - | 100760403 and 100689315 | -
Y+LAT2 Utilized transport | Sodium (1+) [extracellular space] + L-proline [cytosol] + L-homoserine [extracellular space] → Sodium (1+) [cytosol] + L-proline [extracellular space] + L-homoserine [cytosol] | several | - | 100760403 and 100689315 | -
Y+LAT2 Utilized transport | Sodium (1+) [extracellular space] + L-proline [extracellular space] + L-homoserine [cytosol] → Sodium (1+) [cytosol] + L-proline [cytosol] + L-homoserine [extracellular space] | several | - | 100760403 and 100689315 | -
Y+LAT2 Utilized transport | Sodium (1+) [extracellular space] + L-valine [cytosol] + L-homoserine [extracellular space] → Sodium (1+) [cytosol] + L-valine [extracellular space] + L-homoserine [cytosol] | several | - | 100760403 and 100689315 | -
Y+LAT2 Utilized transport | Sodium (1+) [extracellular space] + L-valine [extracellular space] + L-homoserine [cytosol] → Sodium (1+) [cytosol] + L-valine [cytosol] + L-homoserine [extracellular space] | several | - | 100760403 and 100689315 | -
Y+LAT2 Utilized transport | Sodium (1+) [extracellular space] + L-threonine [cytosol] + L-homoserine [extracellular space] → Sodium (1+) [cytosol] + L-threonine [extracellular space] + L-homoserine [cytosol] | several | - | 100760403 and 100689315 | -
Y+LAT2 Utilized transport | Sodium (1+) [extracellular space] + L-threonine [extracellular space] + L-homoserine [cytosol] → Sodium (1+) [cytosol] + L-threonine [cytosol] + L-homoserine [extracellular space] | several | - | 100760403 and 100689315 | -
Y+LAT2 Utilized transport | Sodium (1+) [extracellular space] + L-isoleucine [cytosol] + L-homoserine [extracellular space] → Sodium (1+) [cytosol] + L-isoleucine [extracellular space] + L-homoserine [cytosol] | several | - | 100760403 and 100689315 | -
Y+LAT2 Utilized transport | Sodium (1+) [extracellular space] + L-isoleucine [extracellular space] + L-homoserine [cytosol] → Sodium (1+) [cytosol] + L-isoleucine [cytosol] + L-homoserine [extracellular space] | several | - | 100760403 and 100689315 | -
Y+LAT2 Utilized transport | Sodium (1+) [extracellular space] + L-lysinium(1+) [cytosol] + L-homoserine [extracellular space] → Sodium (1+) [cytosol] + L-lysinium(1+) [extracellular space] + L-homoserine [cytosol] | several | - | 100760403 and 100689315 | -
Amino Acid-Polyamine-Organocation (APC) TCDB:2.A.3.8.15 | L-lysinium(1+) [extracellular space] + L-homoserine [cytosol] → L-lysinium(1+) [cytosol] + L-homoserine [extracellular space] | several | - | 100760403 and 100689315 | -